Lactobacillus fermentum strain SNUV175 (Tjmoutinho/Lactobacillus): Folate biosynthesis
Organism: Limosilactobacillus fermentum
10 reactions and 7 genes.
The model file names no subsystems; reactions are grouped by the subsystem or pathway that their identifiers have in BiGG, VMH, KEGG or MetaCyc, so a group may be only a fragment of its pathway.

1. 2-amino-4-hydroxy-6-(D-erythro-1,2,3-trihydroxypropyl)-7,8-dihydropteridine glycolaldehyde-lyase (rxn02504_c), EC 4.1.2.25
   Dihydroneopterin <=> Glycolaldehyde + 6-hydroxymethyl dihydropterin  (cytosol)
   Genes: 1613_._127_._peg_._1703

2. ATP:2-amino-4-hydroxy-6-hydroxymethyl-7,8-dihydropteridine 6'-pyrophosphotransferase (rxn02503_c), EC 2.7.6.3
   ATP + 6-hydroxymethyl dihydropterin <=> AMP + H+ + 2-Amino-4-hydroxy-6-hydroxymethyl-7-8-dihydropteridinediphosphate  (cytosol)
   Genes: 1613_._127_._peg_._1704

3. 2-amino-4-hydroxy-6-hydroxymethyl-7,8-dihydropteridine-diphosphate:4-aminobenzoate 2-amino-4-hydroxydihydropteridine-6-methenyltransferase (rxn02201_c), EC 2.5.1.15
   ABEE + 2-Amino-4-hydroxy-6-hydroxymethyl-7-8-dihydropteridinediphosphate => PPi + H+ + Dihydropteroate  (cytosol)
   Genes: 1613_._127_._peg_._1708 or 1613_._127_._peg_._1948

4. 2-amino-4-hydroxy-6-hydroxymethyl-7,8-dihydropteridine:4-aminobenzoate 2-amino-4-hydroxydihydropteridine-6-methenyltransferase (rxn02200_c), EC 2.5.1.15
   ABEE + 6-hydroxymethyl dihydropterin <=> H2O + Dihydropteroate  (cytosol)
   Genes: 1613_._127_._peg_._1708 or 1613_._127_._peg_._1948

5. 7,8-dihydropteroate:L-glutamate ligase (ADP-forming) (rxn01603_c), EC 6.3.2.12, 6.3.2.17
   ATP + L-Glutamate + Dihydropteroate => ADP + Phosphate + H+ + Dihydrofolate  (cytosol)
   Genes: (1613_._127_._peg_._1706 or 1613_._127_._peg_._498) and (1613_._127_._peg_._1706 or 1613_._127_._peg_._498)

6. GTP 8,9-hydrolase (rxn00302_c), EC 3.5.4.16
   H2O + GTP => Formamidopyrimidine nucleoside triphosphate  (cytosol)
   Genes: 1613_._127_._peg_._1705

7. formamidopyrimidine nucleoside triphosphate amidohydrolase (rxn03419_c), EC 3.5.4.16
   H2O + Formamidopyrimidine nucleoside triphosphate <=> Formate + H+ + 2,5-Diaminopyrimidine nucleoside triphosphate  (cytosol)
   Genes: 1613_._127_._peg_._1705

8. 2,5-Diaminopyrimidine nucleoside triphosphate mutase (rxn03421_c), EC 3.5.4.16
   2,5-Diaminopyrimidine nucleoside triphosphate <=> 2,5-Diamino-6-(5'-triphosphoryl-3',4'-trihydroxy-2'-oxopentyl)- amino-4-oxopyrimidine  (cytosol)
   Genes: 1613_._127_._peg_._1705

9. 2-Amino-4-hydroxy-6-(erythro-1,2,3-trihydroxypropyl) dihydropteridine triphosphate hydrolase (rxn03174_c), EC 3.5.4.16
   2,5-Diamino-6-(5'-triphosphoryl-3',4'-trihydroxy-2'-oxopentyl)- amino-4-oxopyrimidine => H2O + 7,8-Dihydroneopterin 3'-triphosphate  (cytosol)
   Genes: 1613_._127_._peg_._1705

10. Tetrahydrofolate:L-glutamate gamma-ligase (ADP-forming) (rxn00689_c), EC 6.3.2.17
   ATP + L-Glutamate + Tetrahydrofolate => ADP + Phosphate + H+ + THF-L-glutamate  (cytosol)
   Genes: (1613_._127_._peg_._1706 or 1613_._127_._peg_._498) and (1613_._127_._peg_._1706 or 1613_._127_._peg_._498)

Genes: 1613_._127_._peg_._1708, 1613_._127_._peg_._1948, 1613_._127_._peg_._1703, 1613_._127_._peg_._1705, 1613_._127_._peg_._1704, 1613_._127_._peg_._1706, 1613_._127_._peg_._498